Pathway: Taurine and hypotaurine metabolism - Helicobacter pylori PeCan18
KEGG pathway hca00430
Organism: Helicobacter pylori PeCan18 (Prokaryotes > Bacteria > Campylobacterota > Helicobacter)
Projected from a reference pathway through KEGG orthologs, so not all of it need apply to this organism.
Class: Metabolism > Metabolism of other amino acids

Phosphate acetyltransferase-acetate kinase pathway, acetyl-CoA => acetate (module M00579, complete in this genome):
1) Acetyl-CoA <=> Acetyl phosphate. Acetyl-CoA + Orthophosphate <=> CoA + Acetyl phosphate (R00230, EC 2.3.1.8). Catalysed by phosphate acetyltransferase: HPPC18_04445.
2) Acetyl phosphate <=> Acetate. ATP + Acetate <=> ADP + Acetyl phosphate (R00315, EC 2.7.2.1). Catalysed by acetate kinase: HPPC18_04440.

Further reactions:
Taurine => 5-L-Glutamyl-taurine. (5-L-Glutamyl)-peptide + Taurine <=> Peptide + 5-L-Glutamyl-taurine (R01687, EC 2.3.2.2). Catalysed by gamma-glutamyltranspeptidase / glutathione hydrolase: HPPC18_05555.
L-Alanine <=> Pyruvate. L-Alanine + NAD+ + H2O <=> Pyruvate + Ammonia + NADH + H+ (R00396, EC 1.4.1.1). Catalysed by alanine dehydrogenase: HPPC18_06895.

Modules complete in this genome:
Phosphate acetyltransferase-acetate kinase pathway, acetyl-CoA => acetate (M00579)
